One subsystem of Path2Models BMID000000142206, a genome-scale metabolic model of Bacillus thuringiensis HD-789: 8 reactions and 15 genes.
The model assigns no subsystems; reactions are grouped by the KEGG pathway of their KEGG reaction, so a group may be only a fragment of its pathway. Arrows are two-way because the pipeline did not curate directions.

1. Acyl-[acyl-carrier-protein],hydrogen-donor:oxygen oxidoreductase, EC 1.14.19.2
   Oleoyl-[acyl-carrier protein] + 2 H2O + an oxidized electron acceptor <-> Octadecanoyl-[acyl-carrier protein] + AH2 + dioxygen  (intracellular)
   Genes: BTF1_10455

2. R07765, EC 1.3.1.93
   H(+) + NADH(2-) + (2E)-Octadecenoyl-[acp] <-> Octadecanoyl-[acyl-carrier protein] + NAD(+)  (intracellular)
   Genes: BTF1_03830

3. steroyl-CoA,hydrogen-donor:oxygen oxidoreductase, EC 1.14.19.1
   2 H(+) + 2 ferrocytochrome b5 + stearoyl-CoA(4-) + dioxygen <-> 2 ferricytochrome b5 + 2 H2O + oleoyl-CoA(4-)  (intracellular)
   Genes: BTF1_10455

4. R07764, EC 4.2.1.134
   H2O + (2E)-Octadecenoyl-[acp] <-> 3-Hydroxyoctadecanoyl-[acp]  (intracellular)
   Genes: BTF1_12025 or BTF1_24770

5. R07763, EC 1.1.1.100
   H(+) + 3-Oxostearoyl-[acp] + NADPH <-> 3-Hydroxyoctadecanoyl-[acp] + NADP(+)  (intracellular)
   Genes: BTF1_03070 or BTF1_07185 or BTF1_14045 or BTF1_15530 or BTF1_16980 or BTF1_17545 or BTF1_21665 or BTF1_26845

6. R07759, EC 1.1.1.-, 1.1.1.211, 1.1.1.330
   H(+) + 3-oxooctadecanoyl-CoA(4-) + NADPH <-> 3-hydroxyoctadecanoyl-CoA(4-) + NADP(+)  (intracellular)
   Genes: BTF1_03070 or BTF1_07185 or BTF1_14045 or BTF1_15530 or BTF1_16980 or BTF1_17545 or BTF1_21665 or BTF1_26845

7. R07762, EC 2.3.1.179, 2.3.1.199, 2.3.1.41
   CO(2) + 3-Oxostearoyl-[acp] + holo-[acyl-carrier protein] <-> carboxyacetyl-[acyl-carrier protein] + palmitoyl-[acyl-carrier protein]  (intracellular)
   Genes: BTF1_03615

8. Palmitoyl-CoA hydrolase, EC 3.1.2.2, 3.1.2.22
   H2O + palmitoyl-CoA <-> H(+) + palmitate + CoA  (intracellular)
   Genes: BTF1_03190 or BTF1_21175

Subsystem: Biosynthesis of unsaturated fatty acids